Purine and Pyrimidine Biosynthesis in an organism or community that the file does not name
Subsystem of B_uniformis_HM_716 (behzadk/ParaGEM), a genome-scale metabolic model of an organism or community that the file does not name. It holds 23 reactions and 25 genes.
The model file names no subsystems; reactions are grouped by the subsystem or pathway that their identifiers have in BiGG, VMH, KEGG or MetaCyc, so a group may be only a fragment of its pathway.

reaction | equation | compartment | EC | gene rule | PMID
Adenylosuccinate synthase | L-Aspartate + GTP + IMP -> N6-(1,2-Dicarboxyethyl)-AMP + GDP + 2 H+ + Phosphate | cytosol | 6.3.4.4 | EIY77244_1 | -
Adenylsuccinate lyase | N6-(1,2-Dicarboxyethyl)-AMP <-> AMP + Fumarate | cytosol | 4.3.2.2 | EIY83802_1 | -
Adenylosuccinate lyase | (S)-2-[5-Amino-1-(5-phospho-D-ribosyl)imidazole-4-carboxamido]succinate <-> 5-Amino-1-(5-Phospho-D-ribosyl)imidazole-4-carboxamide + Fumarate | cytosol | 4.3.2.2 | EIY83802_1 | -
Phosphoribosylaminoimidazolecarboxamide formyltransferase | 10-Formyltetrahydrofolate + 5-Amino-1-(5-Phospho-D-ribosyl)imidazole-4-carboxamide <-> 5-Formamido-1-(5-phospho-D-ribosyl)imidazole-4-carboxamide + 5,6,7,8-Tetrahydrofolate | cytosol | 2.1.2.3 | EIY73337_1 or EIY73503_1 | -
IMP cyclohydrolase | H2O + IMP <-> 5-Formamido-1-(5-phospho-D-ribosyl)imidazole-4-carboxamide | cytosol | 3.5.4.10 | EIY73337_1 or EIY73503_1 | -
Phosphoribosylglycinamide formyltransferase | 10-Formyltetrahydrofolate + N1-(5-Phospho-D-ribosyl)glycinamide <-> N2-Formyl-N1-(5-phospho-D-ribosyl)glycinamide + H+ + 5,6,7,8-Tetrahydrofolate | cytosol | 2.1.2.2 | EIY75163_1 or EIY80961_1 | -
Phosphoribosylformylglycinamidine synthase | ATP + N2-Formyl-N1-(5-phospho-D-ribosyl)glycinamide + L-Glutamine + H2O -> ADP + 2-(Formamido)-N1-(5-phospho-D-ribosyl)acetamidine + L-Glutamate + H+ + Phosphate | cytosol | 6.3.5.3 | EIY77140_1 | -
Phosphoribosylaminoimidazole synthase | ATP + 2-(Formamido)-N1-(5-phospho-D-ribosyl)acetamidine -> ADP + 5-amino-1-(5-phospho-D-ribosyl)imidazole + 2 H+ + Phosphate | cytosol | 6.3.3.1 | EIY73135_1 | -
Fumarate dependent DHORD | (S)-Dihydroorotate + Fumarate -> Orotate + Succinate | cytosol | 1.3.98.1 | - | -
Orotate phosphoribosyltransferase | Orotidine 5'-phosphate + Diphosphate <-> Orotate + 5-Phospho-alpha-D-ribose 1-diphosphate | cytosol | 2.4.2.10 | EIY76569_1 | -
Glutamine phosphoribosyldiphosphate amidotransferase | L-Glutamine + H2O + 5-Phospho-alpha-D-ribose 1-diphosphate -> L-Glutamate + Diphosphate + 5-Phospho-beta-D-ribosylamine | cytosol | 2.4.2.14 | EIY77913_1 or EIY80920_1 | -
Phosphoribosylglycinamide synthase | ATP + Glycine + 5-Phospho-beta-D-ribosylamine <-> ADP + N1-(5-Phospho-D-ribosyl)glycinamide + H+ + Phosphate | cytosol | 6.3.4.13 | EIY75840_1 | -
GAR transformylase-T | ATP + Formate + N1-(5-Phospho-D-ribosyl)glycinamide -> ADP + N2-Formyl-N1-(5-phospho-D-ribosyl)glycinamide + H+ + Phosphate | cytosol | 2.1.2.- | EIY79474_1 or EIY80961_1 | -
Aspartate carbamoyltransferase | L-Aspartate + Carbamoyl phosphate -> N-Carbamoyl-L-aspartate + H+ + Phosphate | cytosol | 2.1.3.2 | EIY80057_1 or EIY80922_1 or (EIY80057_1 and EIY80058_1) | -
Dihydroorotase | (S)-Dihydroorotate + H2O <-> N-Carbamoyl-L-aspartate + H+ | cytosol | 3.5.2.3 | EIY77857_1 or EIY80922_1 | -
CTP synthase (glutamine) | ATP + L-Glutamine + H2O + UTP -> ADP + CTP + L-Glutamate + 2 H+ + Phosphate | cytosol | 6.3.4.2 | EIY80089_1 | -
Dihydroorotic acid (menaquinone-8) | (S)-Dihydroorotate + Menaquinone 8 -> Menaquinol 8 + Orotate | cytosol | - | EIY80592_1 and EIY80593_1 | -
IMP dehydrogenase | H2O + IMP + Nicotinamide adenine dinucleotide -> H+ + Nicotinamide adenine dinucleotide - reduced + Xanthosine 5'-phosphate | cytosol | 1.1.1.205 | EIY83789_1 | -
GMP synthase | ATP + Ammonium + Xanthosine 5'-phosphate -> AMP + GMP + 2 H+ + Diphosphate | cytosol | 6.3.5.2 | EIY72722_1 | -
Guanylate kinase  GMPdATP | DATP + GMP <-> DADP + GDP | cytosol | 2.7.4.8 | EIY82741_1 | -
GMP synthase | ATP + L-Glutamine + H2O + Xanthosine 5'-phosphate -> AMP + L-Glutamate + GMP + 2 H+ + Diphosphate | cytosol | 6.3.5.2 | EIY72722_1 | -
Orotidine-5'-phosphate decarboxylase | H+ + Orotidine 5'-phosphate -> CO2 + UMP | cytosol | 4.1.1.23 | EIY73133_1 | -
Phosphoribosylaminoimidazolesuccinocarboxamide synthase | 5-amino-1-(5-phospho-D-ribosyl)imidazole-4-carboxylate + L-Aspartate + ATP -> (S)-2-[5-Amino-1-(5-phospho-D-ribosyl)imidazole-4-carboxamido]succinate + ADP + H+ + Phosphate | cytosol | 6.3.2.6 | EIY73142_1 | -

Genes: EIY83802_1, EIY77244_1, EIY73337_1, EIY73503_1, EIY80057_1, EIY80922_1, EIY80058_1, EIY80089_1, EIY80592_1, EIY80593_1, EIY77857_1, EIY75163_1, EIY80961_1, EIY79474_1, EIY82741_1, EIY77913_1, EIY80920_1, EIY72722_1, EIY83789_1, EIY73133_1, EIY76569_1, EIY75840_1, EIY73135_1, EIY73142_1, EIY77140_1